One subsystem of . (ModelSEED/MicrobiomeNotebooks), a genome-scale metabolic model of Catenibacterium mitsuokai DSM 15897: 6 reactions and 1 gene.
The model file names no subsystems; reactions are grouped by the subsystem or pathway that their identifiers have in BiGG, VMH, KEGG or MetaCyc, so a group may be only a fragment of its pathway.

reaction | equation | compartment | EC | gene rule | PMID
ATP:riboflavin 5'-phosphotransferase | ATP + Riboflavin <-> ADP + FMN + H+ | cytosol | 2.7.1.26 | AMPCAI_07580 | -
ATP:FMN adenylyltransferase | ATP + FMN -> PPi + FAD | cytosol | 2.7.7.2 | AMPCAI_07580 | -
GTP 7,8-8,9-dihydrolase (diphosphate-forming) | 3 H2O + GTP -> 2,5-Diamino-6-(5'-phosphoribosylamino)-4-pyrimidineone + PPi + Formate + 3 H+ | cytosol | 3.5.4.25 | - | -
2,5-Diamino-6-hydroxy-4-(5-phosphoribosylamino)-pyrimidine 2-aminohydrolase | H2O + H+ + 2,5-Diamino-6-(5'-phosphoribosylamino)-4-pyrimidineone -> 5-Amino-6--5-phosphoribosylaminouracil + NH3 | cytosol | 3.5.4.26 | - | -
5-amino-6-(5-phosphoribitylamino)uracil:NADP+ 1'-oxidoreductase | NADPH + H+ + 5-Amino-6--5-phosphoribosylaminouracil -> NADP + 5-Amino-6--5-phosphoribitylaminouracil | cytosol | 1.1.1.193 | - | -
pyrimidine phosphatase | 5-Amino-6--5-phosphoribitylaminouracil + H2O -> 4--1-D-Ribitylamino-5-aminouracil + Phosphate | cytosol | 3.1.3.-, 3.1.3.104 | - | -

Subsystem: Riboflavin metabolism